AGORA2 Streptococcus oralis Uo5: Phenylalanine metabolism
Organism: Streptococcus oralis Uo5
12 reactions and 13 genes.

reaction | equation | compartment | EC | gene rule | PMID
DDPA: 3-deoxy-D-arabino-heptulosonate 7-phosphate synthetase | D-Erythrose 4-phosphate + H2O + Phosphoenolpyruvate -> 2-Dehydro-3-deoxy-D-arabino-heptonate 7-phosphate + phosphate | cytosol | 4.1.2.15 | unknown genes and (g.3717.peg.1505 or g.3717.peg.1799) | -
DHQS: 3-dehydroquinate synthase | 2-Dehydro-3-deoxy-D-arabino-heptonate 7-phosphate -> 3-Dehydroquinate + phosphate | cytosol | 4.2.3.4 | g.3717.peg.1449 | -
DHQTi: 3-dehydroquinate dehydratase, irreversible | 3-Dehydroquinate -> 3-Dehydroshikimate + H2O | cytosol | 4.2.1.10 | g.3717.peg.1636 | -
SHK3Dr: shikimate dehydrogenase | 3-Dehydroshikimate + H+ + NADPH <-> NADP+ + Shikimate | cytosol | 1.1.1.25 | g.3717.peg.1562 | -
SHKK: shikimate kinase | ATP + Shikimate -> ADP + H+ + Shikimate 5-phosphate | cytosol | 2.7.1.71 | 927666.3.678_1.peg | -
PSCVT: 3-phosphoshikimate 1-carboxyvinyltransferase | Phosphoenolpyruvate + Shikimate 5-phosphate <-> 5-O-(1-Carboxyvinyl)-3-phosphoshikimate + phosphate | cytosol | 2.5.1.19 | 927666.3.677.peg | -
CHORS: chorismate synthase | 5-O-(1-Carboxyvinyl)-3-phosphoshikimate -> chorismate + phosphate | cytosol | 4.2.3.5 | 927666.3.674_9.peg | -
CHORM: chorismate mutase | chorismate -> Prephenate | cytosol | 5.4.99.5 | 927666.3.1171_10.peg | -
LARGNAT: L-arogenate:2-oxoglutarate aminotransferase | L-Arogenate + Oxaloacetate <-> L-aspartate + Prephenate | cytosol | 2.6.1.57 | 927666.3.25_18.peg or 927666.3.562_21.peg | -
PPNDH: prephenate dehydratase | H+ + Prephenate -> CO2 + H2O + keto-phenylpyruvate | cytosol | 4.2.1.51 | 927666.3.679_13.peg | -
PHETA1: Phenylalanine Transaminase | 2-Oxoglutarate + L-phenylalanine <-> L-glutamate + keto-phenylpyruvate | cytosol | 2.6.1.1, 2.6.1.42, 2.6.1.5, 2.6.1.57, 2.6.1.58, 2.6.1.9 | 927666.3.25_18.peg or 927666.3.562_21.peg | -
PHYCBOXL: L-Phenylalanine Carboxy-Lyase | H+ + L-phenylalanine -> CO2 + 2-phenylethanamine | cytosol | 4.1.1.28, 4.1.1.53 | g.3717.peg.549 | -

Genes: 927666.3.1171_10.peg, 927666.3.674_9.peg, g.3717.peg.1505, g.3717.peg.1799, g.3717.peg.1449, g.3717.peg.1636, 927666.3.25_18.peg, 927666.3.562_21.peg, g.3717.peg.549, 927666.3.679_13.peg, 927666.3.677.peg, g.3717.peg.1562, 927666.3.678_1.peg